One subsystem of EMBL GEMs Hydrotalea flava, a genome-scale metabolic model of Hydrotalea flava: 5 reactions and 2 genes.
The model file names no subsystems; reactions are grouped by the subsystem or pathway that their identifiers have in BiGG, VMH, KEGG or MetaCyc, so a group may be only a fragment of its pathway.

1. Folate reductase, EC 1.5.1.3
   Nicotinamide adenine dinucleotide phosphate - reduced + Folate → 7,8-Dihydrofolate + Nicotinamide adenine dinucleotide phosphate  (cytosol)

2. Formate-tetrahydrofolate ligase, EC 6.3.4.3
   ATP + Formate + 5,6,7,8-Tetrahydrofolate → 10-Formyltetrahydrofolate + ADP + Phosphate  (cytosol)

3. Methenyltetrahydrofolate cyclohydrolase, EC 3.5.4.9
   H2O + 5,10-Methenyltetrahydrofolate ⇌ 10-Formyltetrahydrofolate + H+  (cytosol)
   Genes: WP_075051647.1

4. Methylenetetrahydrofolate dehydrogenase (NADP), EC 1.5.1.5
   5,10-Methylenetetrahydrofolate + Nicotinamide adenine dinucleotide phosphate ⇌ 5,10-Methenyltetrahydrofolate + Nicotinamide adenine dinucleotide phosphate - reduced  (cytosol)
   Genes: WP_075051647.1

5. 5 10 methylenetetrahydrofolatereductase  NADPH, EC 1.5.1.20
   2 H+ + 5,10-Methylenetetrahydrofolate + Nicotinamide adenine dinucleotide phosphate - reduced → 5-Methyltetrahydrofolate + Nicotinamide adenine dinucleotide phosphate  (cytosol)
   Genes: WP_075051689.1

Genes: WP_075051647.1, WP_075051689.1

Subsystem: Folate Metabolism